# Pyruvate metabolism - Corynebacterium diphtheriae HC01
KEGG pathway cdt00620
Organism: Corynebacterium diphtheriae HC01 (Prokaryotes > Bacteria > Actinomycetota > Corynebacterium)
The steps and any description are KEGG's general ones. This genome's genes are matched to them by orthology.
Class: Metabolism > Carbohydrate metabolism

Pyruvate oxidation, pyruvate => acetyl-CoA (module M00307, complete in this genome)
Step 1: Pyruvate + Thiamin diphosphate => 2-(alpha-Hydroxyethyl)thiamine diphosphate. Pyruvate + Thiamin diphosphate <=> 2-(alpha-Hydroxyethyl)thiamine diphosphate + CO2 (R00014, EC 1.2.4.1). Catalysed by pyruvate dehydrogenase E1 component: aceE (CDHC01_1623).
Step 2: 2-(alpha-Hydroxyethyl)thiamine diphosphate + Enzyme N6-(lipoyl)lysine <=> [Dihydrolipoyllysine-residue acetyltransferase] S-acetyldihydrolipoyllysine + Thiamin diphosphate (R03270, EC 1.2.4.1). Catalysed by pyruvate dehydrogenase E1 component: aceE.
Step 3: [Dihydrolipoyllysine-residue acetyltransferase] S-acetyldihydrolipoyllysine <=> Acetyl-CoA + Enzyme N6-(dihydrolipoyl)lysine. Acetyl-CoA + Enzyme N6-(dihydrolipoyl)lysine <=> CoA + [Dihydrolipoyllysine-residue acetyltransferase] S-acetyldihydrolipoyllysine (R02569, EC 2.3.1.12). Catalysed by pyruvate dehydrogenase E2 component (dihydrolipoyllysine-residue acetyltransferase): sucB (CDHC01_1575).
  Alternative to steps 1-3: Pyruvate => Acetyl-CoA. Pyruvate + CoA + NAD+ <=> Acetyl-CoA + CO2 + NADH + H+ (R00209, EC 1.2.1.104). Catalysed by pyruvate dehydrogenase E1 component: aceE; dihydrolipoyl dehydrogenase: lpd (CDHC01_0308); pyruvate dehydrogenase E2 component (dihydrolipoyllysine-residue acetyltransferase): sucB.
Step 4: Enzyme N6-(dihydrolipoyl)lysine <=> Enzyme N6-(lipoyl)lysine. Enzyme N6-(dihydrolipoyl)lysine + NAD+ <=> Enzyme N6-(lipoyl)lysine + NADH + H+ (R07618, EC 1.8.1.4). Catalysed by dihydrolipoyl dehydrogenase: lpd.

Phosphate acetyltransferase-acetate kinase pathway, acetyl-CoA => acetate (module M00579, complete in this genome)
Step 1: Acetyl-CoA <=> Acetyl phosphate. Acetyl-CoA + Orthophosphate <=> CoA + Acetyl phosphate (R00230, EC 2.3.1.8). Catalysed by phosphate acetyltransferase: pta (CDHC01_1951).
Step 2: Acetyl phosphate <=> Acetate. ATP + Acetate <=> ADP + Acetyl phosphate (R00315, EC 2.7.2.1). Catalysed by acetate kinase: ackA (CDHC01_1950).

CAM (Crassulacean acid metabolism), dark (module M00168, complete in this genome)
Step 1: Phosphoenolpyruvate + CO2 => Oxaloacetate. Orthophosphate + Oxaloacetate <=> H2O + Phosphoenolpyruvate + CO2 (R00345, EC 4.1.1.31). Catalysed by phosphoenolpyruvate carboxylase: ppc (CDHC01_1033).
Step 2: Oxaloacetate <=> (S)-Malate. (S)-Malate + NAD+ <=> Oxaloacetate + NADH + H+ (R00342, EC 1.1.1.37). Catalysed by malate dehydrogenase: mdh (CDHC01_1721).

Further reactions
  Phosphoenolpyruvate => Pyruvate. ATP + Pyruvate <=> ADP + Phosphoenolpyruvate (R00200, EC 2.7.1.40). Catalysed by pyruvate kinase: pyk (CDHC01_1491).
  Acetyl phosphate => Acetate. Acetyl phosphate + H2O <=> Acetate + Orthophosphate (R00317, EC 3.6.1.7). Catalysed by acylphosphatase: CDHC01_1478.
  Acetyl-CoA + Formate <=> Pyruvate. Acetyl-CoA + Formate <=> CoA + Pyruvate (R00212, EC 2.3.1.54). Catalysed by formate C-acetyltransferase: pflB (CDHC01_0321).
  Pyruvate => Oxaloacetate. ATP + Pyruvate + HCO3- <=> ADP + Orthophosphate + Oxaloacetate (R00344, EC 6.4.1.1). Catalysed by pyruvate carboxylase: pyc (CDHC01_0586).
  Pyruvate => Acetate. Pyruvate + Ubiquinone + H2O <=> Acetate + Ubiquinol + CO2 (R03145, EC 1.2.5.1). Catalysed by pyruvate dehydrogenase (quinone): poxB (CDHC01_1857).
  Acetate <=> Acetyl-CoA. Succinyl-CoA + Acetate <=> Acetyl-CoA + Succinate (R10343, EC 2.8.3.18). Catalysed by succinyl-CoA:acetate CoA-transferase: cat1 (CDHC01_1816).
  Acetyl-CoA => Malonyl-CoA. ATP + Acetyl-CoA + HCO3- <=> ADP + Orthophosphate + Malonyl-CoA (R00742, EC 6.4.1.2). Catalysed by acetyl-CoA/propionyl-CoA/long-chain acyl-CoA carboxylase, biotin carboxylase, biotin carboxyl carrier protein: accBC (CDHC01_0589).
  Acetyl-CoA => alpha-Isopropylmalate. alpha-Isopropylmalate + CoA <=> Acetyl-CoA + 3-Methyl-2-oxobutanoic acid + H2O (R01213, EC 2.3.3.13). Catalysed by 2-isopropylmalate synthase: leuA (CDHC01_0221).
  Phosphoenolpyruvate => Pyruvate. Nucleoside triphosphate + Pyruvate <=> NDP + Phosphoenolpyruvate (R02320, EC 2.7.1.40). Catalysed by pyruvate kinase: pyk.
  Oxaloacetate <=> Phosphoenolpyruvate. GTP + Oxaloacetate <=> GDP + Phosphoenolpyruvate + CO2 (R00431, EC 4.1.1.32). Catalysed by phosphoenolpyruvate carboxykinase (GTP): pck (CDHC01_2067).
  Oxaloacetate <=> Phosphoenolpyruvate. ITP + Oxaloacetate <=> IDP + Phosphoenolpyruvate + CO2 (R00726, EC 4.1.1.32). Catalysed by phosphoenolpyruvate carboxykinase (GTP): pck.
  (S)-Malate <=> Fumarate. (S)-Malate <=> Fumarate + H2O (R01082, EC 4.2.1.2). Catalysed by fumarate hydratase, class II: fum (CDHC01_0844).
  (S)-Malate <=> Oxaloacetate. (S)-Malate + FAD <=> Oxaloacetate + FADH2 (R01257, EC 1.1.5.4). Catalysed by malate dehydrogenase (quinone): mqo (CDHC01_1436).
  (S)-Lactate <=> Pyruvate. (S)-Lactate + NAD+ <=> Pyruvate + NADH + H+ (R00703, EC 1.1.1.27). Catalysed by L-lactate dehydrogenase: ldh1 (CDHC01_0367), CDHC01_2145.
  Acetaldehyde <=> Acetate. Acetaldehyde + NADP+ + H2O <=> Acetate + NADPH + H+ (R00711, EC 1.2.1.-). Catalysed by aldehyde dehydrogenase: aldA (CDHC01_2009).
  Ethanol <=> Acetaldehyde. Ethanol + NAD+ <=> Acetaldehyde + NADH + H+ (R00754, EC 1.1.1.1). Catalysed by alcohol dehydrogenase, propanol-preferring: adhA (CDHC01_2008).
  (R)-S-Lactoylglutathione => (R)-Lactate. (R)-S-Lactoylglutathione + H2O <=> Glutathione + (R)-Lactate (R01736, EC 3.1.2.6). Catalysed by hydroxyacylglutathione hydrolase: CDHC01_1287.

Modules complete in this genome
  Phosphate acetyltransferase-acetate kinase pathway, acetyl-CoA => acetate (M00579)
  CAM (Crassulacean acid metabolism), dark (M00168)
  Pyruvate oxidation, pyruvate => acetyl-CoA (M00307)
